Parabacteroides merdae ATCC 43184 (cgj-tang/MAMBO_MCMC_run): Glycine, serine, alanine, and threonine metabolism
Organism: Parabacteroides merdae ATCC 43184
7 reactions and 7 genes.
The model file names no subsystems; reactions are grouped by the subsystem or pathway that their identifiers have in BiGG, VMH, KEGG or MetaCyc, so a group may be only a fragment of its pathway.

reaction | equation | compartment | EC | gene rule | PMID
aminopropanol dehydrogenase | ammonioacetone + H+ + NADH => 1-Aminopropan-2-ol + NAD+ | cytosol | 1.1.1.75 | - | -
aspartate kinase, irreversible | L-aspartate(1-) + ATP => 4-Phospho-L-aspartate + ADP | cytosol | - | 411477.4.peg.2816 or 411477.4.peg.3130 or 411477.4.peg.3558 | -
glycerate dehydrogenase | H+ + 3-hydroxypyruvate + NADH <=> D-glycerate + NAD+ | cytosol | 1.1.1.29 | 0000000.0.peg.1022 or 0000000.0.peg.293 | -
Glycerate dehydrogenase (NADP) | H+ + 3-hydroxypyruvate + NADPH <=> D-glycerate + NADP+ | cytosol | 1.1.1.79, 1.1.1.81 | 0000000.0.peg.1022 or 0000000.0.peg.293 | -
homoserine dehydrogenase (NADH) | L-homoserine + NAD+ <=> L-Aspartate 4-semialdehyde + H+ + NADH | cytosol | 1.1.1.3 | 411477.4.peg.2816 | -
3-Phospho-D-glycerateNAD+ 2-oxidoreductase | 3-Phospho-D-glycerate + NAD+ <=> 3-phosphonatooxypyruvate(3-) + H+ + NADH | cytosol | 1.1.1.95 | 411477.4.peg.3369 | -
Threonine Aldolase | L-threonine <=> acetaldehyde + Glycine | cytosol | 4.1.2.5 | 411477.4.peg.3293 | -

Genes: 411477.4.peg.2816, 411477.4.peg.3130, 411477.4.peg.3558, 0000000.0.peg.1022, 0000000.0.peg.293, 411477.4.peg.3369, 411477.4.peg.3293